One subsystem of Gut microbiome atlas model msp_0230, a genome-scale metabolic model of Alistipes inops == Tidjanibacter massiliensis (metagenomic species pangenome msp_0230): 10 reactions.
The model file names no subsystems; reactions are grouped by the subsystem or pathway that their identifiers have in BiGG, VMH, KEGG or MetaCyc, so a group may be only a fragment of its pathway.

- 2 Pyruvate + H+ → CO2 + ALCTT in the cytosol. 2-Acetolactate pyruvate-lyase (carboxylating) (EC 2.2.1.6, 4.1.3.18), no gene assigned.
- 2,3-Dihydroxy-isovalerate → H2O + 3-Methyl-2-oxobutanoate in the cytosol. 2,3-Dihydroxy-3-methylbutanoate hydro-lyase (EC 4.2.1.9), no gene assigned.
- H2O + 3-Methyl-2-oxobutanoate + 5-10-Methylenetetrahydrofolate ⇌ Tetrahydrofolate + 2-Dehydropantoate in the cytosol. 5,10-Methylenetetrahydrofolate:3-methyl-2-oxobutanoate (EC 2.1.2.11), no gene assigned.
- ATP + Pantetheine → ADP + Phosphopantetheine in the cytosol. ATP:pantothenate 4'-phosphotransferase (EC 2.7.1.33, 2.7.1.34), no gene assigned.
- ATP + Phosphopantetheine ⇌ PPi + Dephospho-CoA in the cytosol. ATP:pantetheine-4'-phosphate adenylyltransferase (EC 2.7.7.3), no gene assigned.
- ATP + Dephospho-CoA → ADP + CoA in the cytosol. ATP:dephospho-CoA 3'-phosphotransferase (EC 2.7.1.24), no gene assigned.
- ATP + N-Pantothenoylcysteine ⇌ ADP + (R)-4'-Phosphopantothenoyl-L-cysteine in the cytosol. ATP:pantothenate 4'-phosphotransferase (EC 2.7.1.33), no gene assigned.
- H+ + (R)-4'-Phosphopantothenoyl-L-cysteine → CO2 + Phosphopantetheine in the cytosol. N-[(R)-4'-Phosphopantothenoyl]-L-cysteine carboxy-lyase (EC 4.1.1.36), no gene assigned.
- ATP + PAN → ADP + 4-phosphopantothenate in the cytosol. ATP:pantothenate 4'-phosphotransferase (EC 2.7.1.33), no gene assigned.
- CTP + L-Cysteine + 4-phosphopantothenate → PPi + CMP + (R)-4'-Phosphopantothenoyl-L-cysteine in the cytosol. phosphopantothenate-cysteine ligase (EC 6.3.2.5), no gene assigned.

Subsystem: Pantothenate and CoA biosynthesis